One subsystem of modelPP_galactosidase (edkerk/pcSecYeastSpecies), a genome-scale metabolic model of Komagataella phaffii GS115: 6212 reactions and 186 genes (part 8 of 29).
The model file names no subsystems; reactions are grouped by the subsystem or pathway that their identifiers have in BiGG, VMH, KEGG or MetaCyc, so a group may be only a fragment of its pathway.

1727. PAS chr1-3 0226 GPI G6 M9 ERAD sec Dsk2p Rad23p Png1p Uba1p complex
   PAS_chr1-3_0226_GPI_G6_M9_misf_G6 [cytoplasm] → 2 N-Acetyl-D-glucosamine 1-phosphate [cytoplasm] + 7 D-Mannose [endoplasmic reticulum] + PAS_chr1-3_0226_misfolding [cytoplasm]

1728. PAS_chr1-3_0226_GPI_G6_M8_COPII_GPI_ERGLB_Sec13p_Sec31p_Sec16p_Sed4p_Sec5p_Sec17p COPII formation
   PAS_chr1-3_0226_GPI_G6_M8_GPI_G1_COP [endoplasmic reticulum] → PAS_chr1-3_0226_GPI_G6_M8_GPI_G2_COP [cytoplasm]

1729. PAS_chr1-3_0226_GPI_G6_M8_COPII_GPI_ERGLB_Ypt1p_Uso1p_Bet3p_Bet5p_Trs20p_Trs23p_Trs31p_Trs33p_complex COPII fusion
   H2O [cytoplasm] + GTP [cytoplasm] + PAS_chr1-3_0226_GPI_G6_M8_GPI_G2_COP [cytoplasm] → H+ [cytoplasm] + Phosphate [cytoplasm] + GDP [cytoplasm] + PAS_chr1-3_0226_GPI_G6_M8 [Golgi]

1730. PAS chr1-3 0226 GPI G6 M8 GNG G4 mature LDSV Arf1p Sec3p Sec5p Sec6p Sec8p Sec10p Sec15p Exo70p Exo84p Sec4p Chc1p Clc1p
   H2O [cytoplasm] + GTP [cytoplasm] + PAS_chr1-3_0226_GPI_G6_M8_GNG_G4_mature [Golgi] → H+ [cytoplasm] + Phosphate [cytoplasm] + GDP [cytoplasm] + PAS_chr1-3_0226_folding [cell envelope]

1731. 13GS_no_5_fwd_complex_formation
   PAS_chr1-3_0226_folding [cell envelope] → 13GS_no_5_fwd_complex [cytoplasm]

1732. PAS_chr1-3_0235_Post_translation_PSTA_sec_BIP_NEFS_complex
   10 H2O [cytoplasm] + 10 ATP [cytoplasm] + PAS_chr1-3_0235_translocate_3 [cytoplasm] → 10 H+ [cytoplasm] + 10 Phosphate [cytoplasm] + 10 ADP [cytoplasm] + PAS_chr1-3_0235 [endoplasmic reticulum]

1733. PAS_chr1-3_0235_Signal peptidase
   H2O [cytoplasm] + PAS_chr1-3_0235_translocate_3 [cytoplasm] → PAS_chr1-3_0235 [endoplasmic reticulum] + PAS_chr1-3_0235_sp [endoplasmic reticulum]

1734. PAS_chr1-3_0235_export sp to cytosol
   PAS_chr1-3_0235_sp [endoplasmic reticulum] → PAS_chr1-3_0235_sp [cytoplasm]

1735. PAS_chr1-3_0235_Survaliancecplx formation of misfoled protein_Yos9p_Hrd1p_Hrd3p
   8 Ubiquitin_for_Transfer [cytoplasm] + PAS_chr1-3_0235_misf_G5 [endoplasmic reticulum] → 8 Ubiquitin [cytoplasm] + PAS_chr1-3_0235_misf_G6 [cytoplasm]

1736. PAS_chr1-3_0235_COPII_common_ERGLA_Sec12p_Sar1p_Sec23p_Sec24p_Erv29p COPII formation
   PAS_chr1-3_0235_COP_coated [endoplasmic reticulum] → PAS_chr1-3_0235_COP_coated [cytoplasm]

1737. PAS_chr1-3_0235_COPII_common_ERGLA_Ypt1p_Uso1p_Bet3p_Bet5p_Trs20p_Trs23p_Trs31p_Trs33p COPII fusion
   H2O [cytoplasm] + GTP [cytoplasm] + PAS_chr1-3_0235_COP_coated [cytoplasm] → H+ [cytoplasm] + Phosphate [cytoplasm] + GDP [cytoplasm] + PAS_chr1-3_0235 [Golgi]

1738. PAS chr1-3 0235 mature GLER COPI formation Arf1p Gea2p Rer1p Erd2p Cop1p Sec26p Sec27p Sec21p Ret2p Sec28p Ret3p
   2 H2O [cytoplasm] + 2 GTP [cytoplasm] + PAS_chr1-3_0235_mature [Golgi] → 2 H+ [cytoplasm] + 2 Phosphate [cytoplasm] + 2 GDP [cytoplasm] + PAS_chr1-3_0235_mature_COPI_G1 [cytoplasm]

1739. PAS chr1-3 0235 mature GLER COPI uncoating and fission Rer1p Ret2p Cop1p Sec27p Sec21p Bet1p
   PAS_chr1-3_0235_mature_COPI_G1 [cytoplasm] → PAS_chr1-3_0235_mature [endoplasmic reticulum]

1740. Importing PAS_chr1-3_0238 into m
   PAS_chr1-3_0238_peptide [cytoplasm] → PAS_chr1-3_0238_peptide [mitochondrion]

1741. export PAS_chr1-3_0238 subunit from m
   PAS_chr1-3_0238_subunit [mitochondrion] → PAS_chr1-3_0238_subunit [cytoplasm]

1742. export PAS_chr1-3_0238 subunit from m
   PAS_chr1-3_0238_subunit [mitochondrion] → PAS_chr1-3_0238_subunit [cytoplasm]

1743. Importing PAS_chr1-3_0244 into m
   PAS_chr1-3_0244_peptide [cytoplasm] → PAS_chr1-3_0244_peptide [mitochondrion]

1744. export PAS_chr1-3_0244 subunit from m
   PAS_chr1-3_0244_subunit [mitochondrion] → PAS_chr1-3_0244_subunit [cytoplasm]

1745. export PAS_chr1-3_0244 subunit from m
   PAS_chr1-3_0244_subunit [mitochondrion] → PAS_chr1-3_0244_subunit [cytoplasm]

1746. PAS_chr1-3_0248_Post_translation_PSTA_sec_BIP_NEFS_complex
   6 H2O [cytoplasm] + 6 ATP [cytoplasm] + PAS_chr1-3_0248_translocate_3 [cytoplasm] → 6 H+ [cytoplasm] + 6 Phosphate [cytoplasm] + 6 ADP [cytoplasm] + PAS_chr1-3_0248 [endoplasmic reticulum]

1747. PAS_chr1-3_0248_Signal peptidase
   H2O [cytoplasm] + PAS_chr1-3_0248_translocate_3 [cytoplasm] → PAS_chr1-3_0248 [endoplasmic reticulum] + PAS_chr1-3_0248_sp [endoplasmic reticulum]

1748. PAS_chr1-3_0248_export sp to cytosol
   PAS_chr1-3_0248_sp [endoplasmic reticulum] → PAS_chr1-3_0248_sp [cytoplasm]

1749. PAS_chr1-3_0248_ERADM_sec_Sbh1p_Sss1p_Ssh1p_Cdc48p_Ubx2p_Ufd1p_Npl4p_complex
   8 Ubiquitin_for_Transfer [cytoplasm] + PAS_chr1-3_0248_misf_G5 [endoplasmic reticulum] → 8 Ubiquitin [cytoplasm] + PAS_chr1-3_0248_misf_G6 [cytoplasm]

1750. PAS_chr1-3_0248_COPII_common_ERGLA_Sec12p_Sar1p_Sec23p_Sec24p_Erv29p COPII formation
   PAS_chr1-3_0248_COP_coated [endoplasmic reticulum] → PAS_chr1-3_0248_COP_coated [cytoplasm]

1751. PAS_chr1-3_0248_COPII_common_ERGLA_Ypt1p_Uso1p_bug1p_Bet3p_Bet5p_Trs20p_Trs23p_Trs31p_Trs33p COPII fusion
   H2O [cytoplasm] + GTP [cytoplasm] + PAS_chr1-3_0248_COP_coated [cytoplasm] → H+ [cytoplasm] + Phosphate [cytoplasm] + GDP [cytoplasm] + PAS_chr1-3_0248 [Golgi]

1752. PAS chr1-3 0248 mature GLER COPI formation Arf1p Gea2p Rer1p Erd2p Cop1p Sec26p Sec27p Sec21p Ret2p Sec28p Ret3p
   2 H2O [cytoplasm] + 2 GTP [cytoplasm] + PAS_chr1-3_0248_mature [Golgi] → 2 H+ [cytoplasm] + 2 Phosphate [cytoplasm] + 2 GDP [cytoplasm] + PAS_chr1-3_0248_mature_COPI_G1 [cytoplasm]

1753. PAS chr1-3 0248 mature GLER COPI uncoating and fission Rer1p Ret2p Cop1p Sec27p Sec21p Bet1p
   PAS_chr1-3_0248_mature_COPI_G1 [cytoplasm] → PAS_chr1-3_0248_mature [endoplasmic reticulum]

1754. PAS_chr1-3_0248_mature_GLER3_final demand
   PAS_chr1-3_0248_mature [endoplasmic reticulum] → PAS_chr1-3_0248_folding [endoplasmic reticulum membrane]

1755. DOLASNT_no_1_fwd_complex_formation
   PAS_chr1-4_0685_folding [endoplasmic reticulum membrane] + PAS_chr2-1_0423_folding [endoplasmic reticulum membrane] + PAS_chr1-3_0248_folding [endoplasmic reticulum membrane] + PAS_chr2-2_0346_folding [endoplasmic reticulum membrane] + PAS_chr3_0741_folding [endoplasmic reticulum membrane] + PAS_chr3_1142_folding [endoplasmic reticulum membrane] + PAS_chr4_0610_folding [endoplasmic reticulum membrane] → DOLASNT_no_1_fwd_complex [cytoplasm]

1756. Importing PAS_chr1-3_0250 into m
   PAS_chr1-3_0250_peptide [cytoplasm] → PAS_chr1-3_0250_peptide [mitochondrion]

1757. export PAS_chr1-3_0250 subunit from m
   PAS_chr1-3_0250_subunit [mitochondrion] → PAS_chr1-3_0250_subunit [cytoplasm]

1758. export PAS_chr1-3_0250 subunit from m
   PAS_chr1-3_0250_subunit [mitochondrion] → PAS_chr1-3_0250_subunit [cytoplasm]

1759. PAS_chr1-3_0251_Post_translation_PSTA_sec_BIP_NEFS_complex
   10 H2O [cytoplasm] + 10 ATP [cytoplasm] + PAS_chr1-3_0251_translocate_3 [cytoplasm] → 10 H+ [cytoplasm] + 10 Phosphate [cytoplasm] + 10 ADP [cytoplasm] + PAS_chr1-3_0251 [endoplasmic reticulum]

1760. PAS_chr1-3_0251_Signal peptidase
   H2O [cytoplasm] + PAS_chr1-3_0251_translocate_3 [cytoplasm] → PAS_chr1-3_0251 [endoplasmic reticulum] + PAS_chr1-3_0251_sp [endoplasmic reticulum]

1761. PAS_chr1-3_0251_export sp to cytosol
   PAS_chr1-3_0251_sp [endoplasmic reticulum] → PAS_chr1-3_0251_sp [cytoplasm]

1762. PAS_chr1-3_0251_ERADM_sec_Sbh1p_Sss1p_Ssh1p_Cdc48p_Ubx2p_Ufd1p_Npl4p_complex
   8 Ubiquitin_for_Transfer [cytoplasm] + PAS_chr1-3_0251_misf_G5 [endoplasmic reticulum] → 8 Ubiquitin [cytoplasm] + PAS_chr1-3_0251_misf_G6 [cytoplasm]

1763. PAS_chr1-3_0251_COPII_common_ERGLA_Sec12p_Sar1p_Sec23p_Sec24p_Erv29p COPII formation
   PAS_chr1-3_0251_COP_coated [endoplasmic reticulum] → PAS_chr1-3_0251_COP_coated [cytoplasm]

1764. PAS_chr1-3_0251_COPII_common_ERGLA_Ypt1p_Uso1p_bug1p_Bet3p_Bet5p_Trs20p_Trs23p_Trs31p_Trs33p COPII fusion
   H2O [cytoplasm] + GTP [cytoplasm] + PAS_chr1-3_0251_COP_coated [cytoplasm] → H+ [cytoplasm] + Phosphate [cytoplasm] + GDP [cytoplasm] + PAS_chr1-3_0251 [Golgi]

1765. PAS chr1-3 0251 mature GLER COPI formation Arf1p Gea2p Rer1p Erd2p Cop1p Sec26p Sec27p Sec21p Ret2p Sec28p Ret3p
   2 H2O [cytoplasm] + 2 GTP [cytoplasm] + PAS_chr1-3_0251_mature [Golgi] → 2 H+ [cytoplasm] + 2 Phosphate [cytoplasm] + 2 GDP [cytoplasm] + PAS_chr1-3_0251_mature_COPI_G1 [cytoplasm]

1766. PAS chr1-3 0251 mature GLER COPI uncoating and fission Rer1p Ret2p Cop1p Sec27p Sec21p Bet1p
   PAS_chr1-3_0251_mature_COPI_G1 [cytoplasm] → PAS_chr1-3_0251_mature [endoplasmic reticulum]

1767. PAS_chr1-3_0251_mature_GLER3_final demand
   PAS_chr1-3_0251_mature [endoplasmic reticulum] → PAS_chr1-3_0251_folding [endoplasmic reticulum membrane]

1768. DOLPMT5_no_1_fwd_complex_formation
   PAS_chr1-3_0251_folding [endoplasmic reticulum membrane] → DOLPMT5_no_1_fwd_complex [cytoplasm]

1769. sec_Och1p_complex_formation
   PAS_chr1-3_0251_folding [endoplasmic reticulum membrane] → sec_Och1p_complex [Golgi]

1770. Importing PAS_chr1-3_0269 into m
   PAS_chr1-3_0269_peptide [cytoplasm] → PAS_chr1-3_0269_peptide [mitochondrion]

1771. export PAS_chr1-3_0269 subunit from m
   PAS_chr1-3_0269_subunit [mitochondrion] → PAS_chr1-3_0269_subunit [cytoplasm]

1772. export PAS_chr1-3_0269 subunit from m
   PAS_chr1-3_0269_subunit [mitochondrion] → PAS_chr1-3_0269_subunit [cytoplasm]

1773. Importing PAS_chr1-3_0271 into m
   PAS_chr1-3_0271_peptide [cytoplasm] → PAS_chr1-3_0271_peptide [mitochondrion]

1774. export PAS_chr1-3_0271 subunit from m
   PAS_chr1-3_0271_subunit [mitochondrion] → PAS_chr1-3_0271_subunit [cytoplasm]

1775. export PAS_chr1-3_0271 subunit from m
   PAS_chr1-3_0271_subunit [mitochondrion] → PAS_chr1-3_0271_subunit [cytoplasm]

1776. PAS_chr1-3_0273_Post_translation_PSTA_sec_BIP_NEFS_complex
   10 H2O [cytoplasm] + 10 ATP [cytoplasm] + PAS_chr1-3_0273_translocate_3 [cytoplasm] → 10 H+ [cytoplasm] + 10 Phosphate [cytoplasm] + 10 ADP [cytoplasm] + PAS_chr1-3_0273 [endoplasmic reticulum]

1777. PAS_chr1-3_0273_Signal peptidase
   H2O [cytoplasm] + PAS_chr1-3_0273_translocate_3 [cytoplasm] → PAS_chr1-3_0273 [endoplasmic reticulum] + PAS_chr1-3_0273_sp [endoplasmic reticulum]

1778. PAS_chr1-3_0273_export sp to cytosol
   PAS_chr1-3_0273_sp [endoplasmic reticulum] → PAS_chr1-3_0273_sp [cytoplasm]

1779. PAS_chr1-3_0273_Survaliancecplx formation of misfoled protein_Yos9p_Hrd1p_Hrd3p
   8 Ubiquitin_for_Transfer [cytoplasm] + PAS_chr1-3_0273_misf_G5 [endoplasmic reticulum] → 8 Ubiquitin [cytoplasm] + PAS_chr1-3_0273_misf_G6 [cytoplasm]

1780. PAS_chr1-3_0273_COPII_common_ERGLA_Sec12p_Sar1p_Sec23p_Sec24p_Erv29p COPII formation
   PAS_chr1-3_0273_COP_coated [endoplasmic reticulum] → PAS_chr1-3_0273_COP_coated [cytoplasm]

1781. PAS_chr1-3_0273_COPII_common_ERGLA_Ypt1p_Uso1p_bug1p_Bet3p_Bet5p_Trs20p_Trs23p_Trs31p_Trs33p COPII fusion
   H2O [cytoplasm] + GTP [cytoplasm] + PAS_chr1-3_0273_COP_coated [cytoplasm] → H+ [cytoplasm] + Phosphate [cytoplasm] + GDP [cytoplasm] + PAS_chr1-3_0273 [Golgi]

1782. PAS chr1-3 0273 mature transportFromGolgiToOthercompartment
   PAS_chr1-3_0273_mature [Golgi] → PAS_chr1-3_0273_folding [mitochondrion]

1783. CYSS_no_1_fwd_complex_formation
   PAS_chr1-3_0273_folding [mitochondrion] → CYSS_no_1_fwd_complex [cytoplasm]

1784. PAS_chr1-4_0017_Post_translation_PSTA_sec_BIP_NEFS_complex
   15 H2O [cytoplasm] + 15 ATP [cytoplasm] + PAS_chr1-4_0017_translocate_3 [cytoplasm] → 15 H+ [cytoplasm] + 15 Phosphate [cytoplasm] + 15 ADP [cytoplasm] + PAS_chr1-4_0017 [endoplasmic reticulum]

1785. PAS_chr1-4_0017_Signal peptidase
   H2O [cytoplasm] + PAS_chr1-4_0017_translocate_3 [cytoplasm] → PAS_chr1-4_0017 [endoplasmic reticulum] + PAS_chr1-4_0017_sp [endoplasmic reticulum]

1786. PAS_chr1-4_0017_export sp to cytosol
   PAS_chr1-4_0017_sp [endoplasmic reticulum] → PAS_chr1-4_0017_sp [cytoplasm]

1787. PAS chr1-4 0017 OG M1 M9 ERADM sec Sbh1p Sss1p Ssh1p Cdc48p Ubx2p Ufd1p Npl4p complex
   8 Ubiquitin_for_Transfer [cytoplasm] + PAS_chr1-4_0017_OG_M1_M9_misf_G5 [endoplasmic reticulum] → 8 Ubiquitin [cytoplasm] + PAS_chr1-4_0017_OG_M1_M9_misf_G6 [cytoplasm]

1788. PAS chr1-4 0017 OG M1 M9 ERAD sec Dsk2p Rad23p Png1p Uba1p complex
   PAS_chr1-4_0017_OG_M1_M9_misf_G6 [cytoplasm] → 4 N-Acetyl-D-glucosamine 1-phosphate [cytoplasm] + 16 D-Mannose [endoplasmic reticulum] + PAS_chr1-4_0017_misfolding [cytoplasm]

1789. PAS_chr1-4_0017_OG_M1_M8_COPII_common_ERGLA_Sec12p_Sar1p_Sec23p_Sec24p_Erv29p COPII formation
   PAS_chr1-4_0017_OG_M1_M8_COP_coated [endoplasmic reticulum] → PAS_chr1-4_0017_OG_M1_M8_COP_coated [cytoplasm]

1790. PAS_chr1-4_0017_OG_M1_M8_COPII_common_ERGLA_Ypt1p_Uso1p_bug1p_Bet3p_Bet5p_Trs20p_Trs23p_Trs31p_Trs33p COPII fusion
   H2O [cytoplasm] + GTP [cytoplasm] + PAS_chr1-4_0017_OG_M1_M8_COP_coated [cytoplasm] → H+ [cytoplasm] + Phosphate [cytoplasm] + GDP [cytoplasm] + PAS_chr1-4_0017_OG_M1_M8 [Golgi]

1791. PAS chr1-4 0017 OG M1 M8 GNG G4 GOG G1 mature GLER COPI formation Arf1p Gea2p Rer1p Erd2p Cop1p Sec26p Sec27p Sec21p Ret2p Sec28p Ret3p
   2 H2O [cytoplasm] + 2 GTP [cytoplasm] + PAS_chr1-4_0017_OG_M1_M8_GNG_G4_GOG_G1_mature [Golgi] → 2 H+ [cytoplasm] + 2 Phosphate [cytoplasm] + 2 GDP [cytoplasm] + PAS_chr1-4_0017_OG_M1_M8_GNG_G4_GOG_G1_mature_COPI_G1 [cytoplasm]

1792. PAS chr1-4 0017 OG M1 M8 GNG G4 GOG G1 mature GLER COPI uncoating and fission Rer1p Ret2p Cop1p Sec27p Sec21p Bet1p
   PAS_chr1-4_0017_OG_M1_M8_GNG_G4_GOG_G1_mature_COPI_G1 [cytoplasm] → PAS_chr1-4_0017_mature [endoplasmic reticulum]

1793. PAS_chr1-4_0017_OG_M1_M8_GNG_G4_GOG_G1_mature_GLER3_final demand
   PAS_chr1-4_0017_mature [endoplasmic reticulum] → PAS_chr1-4_0017_folding [endoplasmic reticulum membrane]

1794. POLYPPE_no_1_fwd_complex_formation
   PAS_chr1-4_0017_folding [endoplasmic reticulum membrane] → POLYPPE_no_1_fwd_complex [cytoplasm]

1795. POLYPPE_no_1_rvs_complex_formation
   PAS_chr1-4_0017_folding [endoplasmic reticulum membrane] → POLYPPE_no_1_rvs_complex [cytoplasm]

1796. OLIGOPK_no_1_fwd_complex_formation
   PAS_chr1-4_0017_folding [endoplasmic reticulum membrane] → OLIGOPK_no_1_fwd_complex [cytoplasm]

1797. OLIGOPK_no_1_rvs_complex_formation
   PAS_chr1-4_0017_folding [endoplasmic reticulum membrane] → OLIGOPK_no_1_rvs_complex [cytoplasm]

1798. Importing PAS_chr1-4_0019 into m
   PAS_chr1-4_0019_peptide [cytoplasm] → PAS_chr1-4_0019_peptide [mitochondrion]

1799. export PAS_chr1-4_0019 subunit from m
   PAS_chr1-4_0019_subunit [mitochondrion] → PAS_chr1-4_0019_subunit [cytoplasm]

1800. export PAS_chr1-4_0019 subunit from m
   PAS_chr1-4_0019_subunit [mitochondrion] → PAS_chr1-4_0019_subunit [cytoplasm]

1801. Importing PAS_chr1-4_0039 into m
   PAS_chr1-4_0039_peptide [cytoplasm] → PAS_chr1-4_0039_peptide [mitochondrion]

1802. export PAS_chr1-4_0039 subunit from m
   PAS_chr1-4_0039_subunit [mitochondrion] → PAS_chr1-4_0039_subunit [cytoplasm]

1803. export PAS_chr1-4_0039 subunit from m
   PAS_chr1-4_0039_subunit [mitochondrion] → PAS_chr1-4_0039_subunit [cytoplasm]

1804. PAS_chr1-4_0050_Post_translation_PSTA_sec_BIP_NEFS_complex
   11 H2O [cytoplasm] + 11 ATP [cytoplasm] + PAS_chr1-4_0050_translocate_3 [cytoplasm] → 11 H+ [cytoplasm] + 11 Phosphate [cytoplasm] + 11 ADP [cytoplasm] + PAS_chr1-4_0050 [endoplasmic reticulum]

1805. PAS_chr1-4_0050_Signal peptidase
   H2O [cytoplasm] + PAS_chr1-4_0050_translocate_3 [cytoplasm] → PAS_chr1-4_0050 [endoplasmic reticulum] + PAS_chr1-4_0050_sp [endoplasmic reticulum]

1806. PAS_chr1-4_0050_export sp to cytosol
   PAS_chr1-4_0050_sp [endoplasmic reticulum] → PAS_chr1-4_0050_sp [cytoplasm]

1807. PAS chr1-4 0050 M9 ERADM sec Sbh1p Sss1p Ssh1p Cdc48p Ubx2p Ufd1p Npl4p complex
   8 Ubiquitin_for_Transfer [cytoplasm] + PAS_chr1-4_0050_M9_misf_G5 [endoplasmic reticulum] → 8 Ubiquitin [cytoplasm] + PAS_chr1-4_0050_M9_misf_G6 [cytoplasm]

1808. PAS chr1-4 0050 M9 ERAD sec Dsk2p Rad23p Png1p Uba1p complex
   PAS_chr1-4_0050_M9_misf_G6 [cytoplasm] → 2 N-Acetyl-D-glucosamine 1-phosphate [cytoplasm] + 7 D-Mannose [endoplasmic reticulum] + PAS_chr1-4_0050_misfolding [cytoplasm]

1809. PAS_chr1-4_0050_M8_COPII_common_ERGLA_Sec12p_Sar1p_Sec23p_Sec24p_Erv29p COPII formation
   PAS_chr1-4_0050_M8_COP_coated [endoplasmic reticulum] → PAS_chr1-4_0050_M8_COP_coated [cytoplasm]

1810. PAS_chr1-4_0050_M8_COPII_common_ERGLA_Ypt1p_Uso1p_bug1p_Bet3p_Bet5p_Trs20p_Trs23p_Trs31p_Trs33p COPII fusion
   H2O [cytoplasm] + GTP [cytoplasm] + PAS_chr1-4_0050_M8_COP_coated [cytoplasm] → H+ [cytoplasm] + Phosphate [cytoplasm] + GDP [cytoplasm] + PAS_chr1-4_0050_M8 [Golgi]

1811. PAS chr1-4 0050 M8 GNG G4 mature GLER COPI formation Arf1p Gea2p Rer1p Erd2p Cop1p Sec26p Sec27p Sec21p Ret2p Sec28p Ret3p
   2 H2O [cytoplasm] + 2 GTP [cytoplasm] + PAS_chr1-4_0050_M8_GNG_G4_mature [Golgi] → 2 H+ [cytoplasm] + 2 Phosphate [cytoplasm] + 2 GDP [cytoplasm] + PAS_chr1-4_0050_M8_GNG_G4_mature_COPI_G1 [cytoplasm]

1812. PAS chr1-4 0050 M8 GNG G4 mature GLER COPI uncoating and fission Rer1p Ret2p Cop1p Sec27p Sec21p Bet1p
   PAS_chr1-4_0050_M8_GNG_G4_mature_COPI_G1 [cytoplasm] → PAS_chr1-4_0050_mature [endoplasmic reticulum]

1813. PAS_chr1-4_0050_M8_GNG_G4_mature_GLER3_final demand
   PAS_chr1-4_0050_mature [endoplasmic reticulum] → PAS_chr1-4_0050_folding [endoplasmic reticulum membrane]

1814. G13MTg_no_3_fwd_complex_formation
   PAS_chr1-4_0050_folding [endoplasmic reticulum membrane] → G13MTg_no_3_fwd_complex [cytoplasm]

1815. G16MTg_no_3_fwd_complex_formation
   PAS_chr1-4_0050_folding [endoplasmic reticulum membrane] → G16MTg_no_3_fwd_complex [cytoplasm]

1816. G12MT1g_no_3_fwd_complex_formation
   PAS_chr1-4_0050_folding [endoplasmic reticulum membrane] → G12MT1g_no_3_fwd_complex [cytoplasm]

1817. G12MT2g_no_3_fwd_complex_formation
   PAS_chr1-4_0050_folding [endoplasmic reticulum membrane] → G12MT2g_no_3_fwd_complex [cytoplasm]

1818. Importing PAS_chr1-4_0058 into m
   PAS_chr1-4_0058_peptide [cytoplasm] → PAS_chr1-4_0058_peptide [mitochondrion]

1819. export PAS_chr1-4_0058 subunit from m
   PAS_chr1-4_0058_subunit [mitochondrion] → PAS_chr1-4_0058_subunit [cytoplasm]

1820. export PAS_chr1-4_0058 subunit from m
   PAS_chr1-4_0058_subunit [mitochondrion] → PAS_chr1-4_0058_subunit [cytoplasm]

1821. PAS_chr1-4_0064_Post_translation_PSTB_sec_Get1_Get2_complex
   PAS_chr1-4_0064_translocate_2 [cytoplasm] → PAS_chr1-4_0064 [endoplasmic reticulum]

1822. PAS_chr1-4_0064_GPI_G6_M9_Survaliancecplx formation of misfoled protein_Yos9p_Hrd1p_Hrd3p
   8 Ubiquitin_for_Transfer [cytoplasm] + PAS_chr1-4_0064_GPI_G6_M9_misf_G5 [endoplasmic reticulum] → 8 Ubiquitin [cytoplasm] + PAS_chr1-4_0064_GPI_G6_M9_misf_G6 [cytoplasm]

1823. PAS chr1-4 0064 GPI G6 M9 ERAD sec Dsk2p Rad23p Png1p Uba1p complex
   PAS_chr1-4_0064_GPI_G6_M9_misf_G6 [cytoplasm] → 2 N-Acetyl-D-glucosamine 1-phosphate [cytoplasm] + 7 D-Mannose [endoplasmic reticulum] + PAS_chr1-4_0064_misfolding [cytoplasm]

1824. PAS_chr1-4_0064_GPI_G6_M8_COPII_GPI_ERGLB_Sec13p_Sec31p_Sec16p_Sed4p_Sec5p_Sec17p COPII formation
   PAS_chr1-4_0064_GPI_G6_M8_GPI_G1_COP [endoplasmic reticulum] → PAS_chr1-4_0064_GPI_G6_M8_GPI_G2_COP [cytoplasm]

1825. PAS_chr1-4_0064_GPI_G6_M8_COPII_GPI_ERGLB_Ypt1p_Uso1p_Bet3p_Bet5p_Trs20p_Trs23p_Trs31p_Trs33p_complex COPII fusion
   H2O [cytoplasm] + GTP [cytoplasm] + PAS_chr1-4_0064_GPI_G6_M8_GPI_G2_COP [cytoplasm] → H+ [cytoplasm] + Phosphate [cytoplasm] + GDP [cytoplasm] + PAS_chr1-4_0064_GPI_G6_M8 [Golgi]

1826. PAS chr1-4 0064 GPI G6 M8 GNG G4 mature GLER COPI formation Arf1p Gea2p Rer1p Erd2p Cop1p Sec26p Sec27p Sec21p Ret2p Sec28p Ret3p
   2 H2O [cytoplasm] + 2 GTP [cytoplasm] + PAS_chr1-4_0064_GPI_G6_M8_GNG_G4_mature [Golgi] → 2 H+ [cytoplasm] + 2 Phosphate [cytoplasm] + 2 GDP [cytoplasm] + PAS_chr1-4_0064_GPI_G6_M8_GNG_G4_mature_COPI_G1 [cytoplasm]

1827. PAS chr1-4 0064 GPI G6 M8 GNG G4 mature GLER COPI uncoating and fission Rer1p Ret2p Cop1p Sec27p Sec21p Bet1p
   PAS_chr1-4_0064_GPI_G6_M8_GNG_G4_mature_COPI_G1 [cytoplasm] → PAS_chr1-4_0064_mature [endoplasmic reticulum]

1828. Importing PAS_chr1-4_0071 into m
   PAS_chr1-4_0071_peptide [cytoplasm] → PAS_chr1-4_0071_peptide [mitochondrion]

1829. export PAS_chr1-4_0071 subunit from m
   PAS_chr1-4_0071_subunit [mitochondrion] → PAS_chr1-4_0071_subunit [cytoplasm]

1830. export PAS_chr1-4_0071 subunit from m
   PAS_chr1-4_0071_subunit [mitochondrion] → PAS_chr1-4_0071_subunit [cytoplasm]

1831. PAS_chr1-4_0080_Post_translation_PSTA_sec_BIP_NEFS_complex
   16 H2O [cytoplasm] + 16 ATP [cytoplasm] + PAS_chr1-4_0080_translocate_3 [cytoplasm] → 16 H+ [cytoplasm] + 16 Phosphate [cytoplasm] + 16 ADP [cytoplasm] + PAS_chr1-4_0080 [endoplasmic reticulum]

1832. PAS_chr1-4_0080_Signal peptidase
   H2O [cytoplasm] + PAS_chr1-4_0080_translocate_3 [cytoplasm] → PAS_chr1-4_0080 [endoplasmic reticulum] + PAS_chr1-4_0080_sp [endoplasmic reticulum]

1833. PAS_chr1-4_0080_export sp to cytosol
   PAS_chr1-4_0080_sp [endoplasmic reticulum] → PAS_chr1-4_0080_sp [cytoplasm]

1834. PAS_chr1-4_0080_M9_Survaliancecplx formation of misfoled protein_Yos9p_Hrd1p_Hrd3p
   8 Ubiquitin_for_Transfer [cytoplasm] + PAS_chr1-4_0080_M9_misf_G5 [endoplasmic reticulum] → 8 Ubiquitin [cytoplasm] + PAS_chr1-4_0080_M9_misf_G6 [cytoplasm]

1835. PAS chr1-4 0080 M9 ERAD sec Dsk2p Rad23p Png1p Uba1p complex
   PAS_chr1-4_0080_M9_misf_G6 [cytoplasm] → 2 N-Acetyl-D-glucosamine 1-phosphate [cytoplasm] + 7 D-Mannose [endoplasmic reticulum] + PAS_chr1-4_0080_misfolding [cytoplasm]

1836. PAS_chr1-4_0080_M8_COPII_common_ERGLA_Sec12p_Sar1p_Sec23p_Sec24p_Erv29p COPII formation
   PAS_chr1-4_0080_M8_COP_coated [endoplasmic reticulum] → PAS_chr1-4_0080_M8_COP_coated [cytoplasm]

1837. PAS_chr1-4_0080_M8_COPII_common_ERGLA_Ypt1p_Uso1p_Bet3p_Bet5p_Trs20p_Trs23p_Trs31p_Trs33p COPII fusion
   H2O [cytoplasm] + GTP [cytoplasm] + PAS_chr1-4_0080_M8_COP_coated [cytoplasm] → H+ [cytoplasm] + Phosphate [cytoplasm] + GDP [cytoplasm] + PAS_chr1-4_0080_M8 [Golgi]

1838. PAS chr1-4 0080 M8 GNG G4 mature GLER COPI formation Arf1p Gea2p Rer1p Erd2p Cop1p Sec26p Sec27p Sec21p Ret2p Sec28p Ret3p
   2 H2O [cytoplasm] + 2 GTP [cytoplasm] + PAS_chr1-4_0080_M8_GNG_G4_mature [Golgi] → 2 H+ [cytoplasm] + 2 Phosphate [cytoplasm] + 2 GDP [cytoplasm] + PAS_chr1-4_0080_M8_GNG_G4_mature_COPI_G1 [cytoplasm]

1839. PAS chr1-4 0080 M8 GNG G4 mature GLER COPI uncoating and fission Rer1p Ret2p Cop1p Sec27p Sec21p Bet1p
   PAS_chr1-4_0080_M8_GNG_G4_mature_COPI_G1 [cytoplasm] → PAS_chr1-4_0080_mature [endoplasmic reticulum]

1840. PAS_chr1-4_0090_Post_translation_PSTA_sec_BIP_NEFS_complex
   16 H2O [cytoplasm] + 16 ATP [cytoplasm] + PAS_chr1-4_0090_translocate_3 [cytoplasm] → 16 H+ [cytoplasm] + 16 Phosphate [cytoplasm] + 16 ADP [cytoplasm] + PAS_chr1-4_0090 [endoplasmic reticulum]

1841. PAS_chr1-4_0090_Signal peptidase
   H2O [cytoplasm] + PAS_chr1-4_0090_translocate_3 [cytoplasm] → PAS_chr1-4_0090 [endoplasmic reticulum] + PAS_chr1-4_0090_sp [endoplasmic reticulum]

1842. PAS_chr1-4_0090_export sp to cytosol
   PAS_chr1-4_0090_sp [endoplasmic reticulum] → PAS_chr1-4_0090_sp [cytoplasm]

1843. PAS_chr1-4_0090_OG_M1_M9_Survaliancecplx formation of misfoled protein_Yos9p_Hrd1p_Hrd3p
   8 Ubiquitin_for_Transfer [cytoplasm] + PAS_chr1-4_0090_OG_M1_M9_misf_G5 [endoplasmic reticulum] → 8 Ubiquitin [cytoplasm] + PAS_chr1-4_0090_OG_M1_M9_misf_G6 [cytoplasm]

1844. PAS chr1-4 0090 OG M1 M9 ERAD sec Dsk2p Rad23p Png1p Uba1p complex
   PAS_chr1-4_0090_OG_M1_M9_misf_G6 [cytoplasm] → 2 N-Acetyl-D-glucosamine 1-phosphate [cytoplasm] + 9 D-Mannose [endoplasmic reticulum] + PAS_chr1-4_0090_misfolding [cytoplasm]

1845. PAS_chr1-4_0090_OG_M1_M8_COPII_common_ERGLA_Sec12p_Sar1p_Sec23p_Sec24p_Erv29p COPII formation
   PAS_chr1-4_0090_OG_M1_M8_COP_coated [endoplasmic reticulum] → PAS_chr1-4_0090_OG_M1_M8_COP_coated [cytoplasm]

1846. PAS_chr1-4_0090_OG_M1_M8_COPII_common_ERGLA_Ypt1p_Uso1p_bug1p_Bet3p_Bet5p_Trs20p_Trs23p_Trs31p_Trs33p COPII fusion
   H2O [cytoplasm] + GTP [cytoplasm] + PAS_chr1-4_0090_OG_M1_M8_COP_coated [cytoplasm] → H+ [cytoplasm] + Phosphate [cytoplasm] + GDP [cytoplasm] + PAS_chr1-4_0090_OG_M1_M8 [Golgi]

1847. PAS chr1-4 0090 OG M1 M8 GNG G4 GOG G1 mature LDSV Arf1p Sec3p Sec5p Sec6p Sec8p Sec10p Sec15p Exo70p Exo84p Sec4p Chc1p Clc1p
   H2O [cytoplasm] + GTP [cytoplasm] + PAS_chr1-4_0090_OG_M1_M8_GNG_G4_GOG_G1_mature [Golgi] → H+ [cytoplasm] + Phosphate [cytoplasm] + GDP [cytoplasm] + PAS_chr1-4_0090_folding [cell envelope]

1848. SPRMt2i_no_3_fwd_complex_formation
   PAS_chr1-4_0090_folding [cell envelope] → SPRMt2i_no_3_fwd_complex [cytoplasm]

1849. PAS_chr1-4_0093_Post_translation_PSTA_sec_BIP_NEFS_complex
   22 H2O [cytoplasm] + 22 ATP [cytoplasm] + PAS_chr1-4_0093_translocate_3 [cytoplasm] → 22 H+ [cytoplasm] + 22 Phosphate [cytoplasm] + 22 ADP [cytoplasm] + PAS_chr1-4_0093 [endoplasmic reticulum]

1850. PAS_chr1-4_0093_Signal peptidase
   H2O [cytoplasm] + PAS_chr1-4_0093_translocate_3 [cytoplasm] → PAS_chr1-4_0093 [endoplasmic reticulum] + PAS_chr1-4_0093_sp [endoplasmic reticulum]

1851. PAS_chr1-4_0093_export sp to cytosol
   PAS_chr1-4_0093_sp [endoplasmic reticulum] → PAS_chr1-4_0093_sp [cytoplasm]

1852. PAS chr1-4 0093 M9 ERADM sec Sbh1p Sss1p Ssh1p Cdc48p Ubx2p Ufd1p Npl4p complex
   8 Ubiquitin_for_Transfer [cytoplasm] + PAS_chr1-4_0093_M9_misf_G5 [endoplasmic reticulum] → 8 Ubiquitin [cytoplasm] + PAS_chr1-4_0093_M9_misf_G6 [cytoplasm]

1853. PAS chr1-4 0093 M9 ERAD sec Dsk2p Rad23p Png1p Uba1p complex
   PAS_chr1-4_0093_M9_misf_G6 [cytoplasm] → 6 N-Acetyl-D-glucosamine 1-phosphate [cytoplasm] + 21 D-Mannose [endoplasmic reticulum] + PAS_chr1-4_0093_misfolding [cytoplasm]

1854. PAS_chr1-4_0093_M8_COPII_common_ERGLA_Sec12p_Sar1p_Sec23p_Sec24p_Erv29p COPII formation
   PAS_chr1-4_0093_M8_COP_coated [endoplasmic reticulum] → PAS_chr1-4_0093_M8_COP_coated [cytoplasm]

1855. PAS_chr1-4_0093_M8_COPII_common_ERGLA_Ypt1p_Uso1p_bug1p_Bet3p_Bet5p_Trs20p_Trs23p_Trs31p_Trs33p COPII fusion
   H2O [cytoplasm] + GTP [cytoplasm] + PAS_chr1-4_0093_M8_COP_coated [cytoplasm] → H+ [cytoplasm] + Phosphate [cytoplasm] + GDP [cytoplasm] + PAS_chr1-4_0093_M8 [Golgi]

1856. PAS chr1-4 0093 M8 GNG G4 mature GLER COPI formation Arf1p Gea2p Rer1p Erd2p Cop1p Sec26p Sec27p Sec21p Ret2p Sec28p Ret3p
   2 H2O [cytoplasm] + 2 GTP [cytoplasm] + PAS_chr1-4_0093_M8_GNG_G4_mature [Golgi] → 2 H+ [cytoplasm] + 2 Phosphate [cytoplasm] + 2 GDP [cytoplasm] + PAS_chr1-4_0093_M8_GNG_G4_mature_COPI_G1 [cytoplasm]

1857. PAS chr1-4 0093 M8 GNG G4 mature GLER COPI uncoating and fission Rer1p Ret2p Cop1p Sec27p Sec21p Bet1p
   PAS_chr1-4_0093_M8_GNG_G4_mature_COPI_G1 [cytoplasm] → PAS_chr1-4_0093_mature [endoplasmic reticulum]

1858. PAS_chr1-4_0093_M8_GNG_G4_mature_GLER3_final demand
   PAS_chr1-4_0093_mature [endoplasmic reticulum] → PAS_chr1-4_0093_folding [endoplasmic reticulum membrane]

1859. PETOHM_PP_no_1_fwd_complex_formation
   PAS_chr1-4_0093_folding [endoplasmic reticulum membrane] → PETOHM_PP_no_1_fwd_complex [cytoplasm]

1860. PMETM_PP_no_2_fwd_complex_formation
   PAS_chr1-4_0093_folding [endoplasmic reticulum membrane] → PMETM_PP_no_2_fwd_complex [cytoplasm]

1861. MFAPS_PP_no_2_fwd_complex_formation
   PAS_chr1-4_0093_folding [endoplasmic reticulum membrane] → MFAPS_PP_no_2_fwd_complex [cytoplasm]

1862. Importing PAS_chr1-4_0104 into m
   PAS_chr1-4_0104_peptide [cytoplasm] → PAS_chr1-4_0104_peptide [mitochondrion]

1863. export PAS_chr1-4_0104 subunit from m
   PAS_chr1-4_0104_subunit [mitochondrion] → PAS_chr1-4_0104_subunit [cytoplasm]

1864. export PAS_chr1-4_0104 subunit from m
   PAS_chr1-4_0104_subunit [mitochondrion] → PAS_chr1-4_0104_subunit [cytoplasm]

1865. Importing PAS_chr1-4_0124 into m
   PAS_chr1-4_0124_peptide [cytoplasm] → PAS_chr1-4_0124_peptide [mitochondrion]

1866. export PAS_chr1-4_0124 subunit from m
   PAS_chr1-4_0124_subunit [mitochondrion] → PAS_chr1-4_0124_subunit [cytoplasm]

1867. export PAS_chr1-4_0124 subunit from m
   PAS_chr1-4_0124_subunit [mitochondrion] → PAS_chr1-4_0124_subunit [cytoplasm]

1868. PAS_chr1-4_0149_Post_translation_PSTA_sec_BIP_NEFS_complex
   9 H2O [cytoplasm] + 9 ATP [cytoplasm] + PAS_chr1-4_0149_translocate_3 [cytoplasm] → 9 H+ [cytoplasm] + 9 Phosphate [cytoplasm] + 9 ADP [cytoplasm] + PAS_chr1-4_0149 [endoplasmic reticulum]

1869. PAS_chr1-4_0149_Signal peptidase
   H2O [cytoplasm] + PAS_chr1-4_0149_translocate_3 [cytoplasm] → PAS_chr1-4_0149 [endoplasmic reticulum] + PAS_chr1-4_0149_sp [endoplasmic reticulum]

1870. PAS_chr1-4_0149_export sp to cytosol
   PAS_chr1-4_0149_sp [endoplasmic reticulum] → PAS_chr1-4_0149_sp [cytoplasm]

1871. PAS chr1-4 0149 OG M1 ERADM sec Sbh1p Sss1p Ssh1p Cdc48p Ubx2p Ufd1p Npl4p complex
   8 Ubiquitin_for_Transfer [cytoplasm] + PAS_chr1-4_0149_OG_M1_misf_G5 [endoplasmic reticulum] → 8 Ubiquitin [cytoplasm] + PAS_chr1-4_0149_OG_M1_misf_G6 [cytoplasm]

1872. PAS chr1-4 0149 OG M1 ERAD sec Dsk2p Rad23p Png1p Uba1p complex
   PAS_chr1-4_0149_OG_M1_misf_G6 [cytoplasm] → 4 D-Mannose [endoplasmic reticulum] + PAS_chr1-4_0149_misfolding [cytoplasm]

1873. PAS_chr1-4_0149_OG_M1_COPII_common_ERGLA_Sec12p_Sar1p_Sec23p_Sec24p_Erv29p COPII formation
   PAS_chr1-4_0149_OG_M1_COP_coated [endoplasmic reticulum] → PAS_chr1-4_0149_OG_M1_COP_coated [cytoplasm]

1874. PAS_chr1-4_0149_OG_M1_COPII_common_ERGLA_Ypt1p_Uso1p_bug1p_Bet3p_Bet5p_Trs20p_Trs23p_Trs31p_Trs33p COPII fusion
   H2O [cytoplasm] + GTP [cytoplasm] + PAS_chr1-4_0149_OG_M1_COP_coated [cytoplasm] → H+ [cytoplasm] + Phosphate [cytoplasm] + GDP [cytoplasm] + PAS_chr1-4_0149_OG_M1 [Golgi]

1875. PAS chr1-4 0149 OG M1 GOG G1 mature GLER COPI formation Arf1p Gea2p Rer1p Erd2p Cop1p Sec26p Sec27p Sec21p Ret2p Sec28p Ret3p
   2 H2O [cytoplasm] + 2 GTP [cytoplasm] + PAS_chr1-4_0149_OG_M1_GOG_G1_mature [Golgi] → 2 H+ [cytoplasm] + 2 Phosphate [cytoplasm] + 2 GDP [cytoplasm] + PAS_chr1-4_0149_OG_M1_GOG_G1_mature_COPI_G1 [cytoplasm]

1876. PAS chr1-4 0149 OG M1 GOG G1 mature GLER COPI uncoating and fission Rer1p Ret2p Cop1p Sec27p Sec21p Bet1p
   PAS_chr1-4_0149_OG_M1_GOG_G1_mature_COPI_G1 [cytoplasm] → PAS_chr1-4_0149_mature [endoplasmic reticulum]

1877. PAS_chr1-4_0149_OG_M1_GOG_G1_mature_GLER3_final demand
   PAS_chr1-4_0149_mature [endoplasmic reticulum] → PAS_chr1-4_0149_folding [endoplasmic reticulum membrane]

1878. 3DSPHR_no_1_fwd_complex_formation
   PAS_chr1-4_0149_folding [endoplasmic reticulum membrane] → 3DSPHR_no_1_fwd_complex [cytoplasm]

1879. PAS_chr1-4_0187_Post_translation_PSTA_sec_BIP_NEFS_complex
   4 H2O [cytoplasm] + 4 ATP [cytoplasm] + PAS_chr1-4_0187_translocate_3 [cytoplasm] → 4 H+ [cytoplasm] + 4 Phosphate [cytoplasm] + 4 ADP [cytoplasm] + PAS_chr1-4_0187 [endoplasmic reticulum]

1880. PAS_chr1-4_0187_Signal peptidase
   H2O [cytoplasm] + PAS_chr1-4_0187_translocate_3 [cytoplasm] → PAS_chr1-4_0187 [endoplasmic reticulum] + PAS_chr1-4_0187_sp [endoplasmic reticulum]

1881. PAS_chr1-4_0187_export sp to cytosol
   PAS_chr1-4_0187_sp [endoplasmic reticulum] → PAS_chr1-4_0187_sp [cytoplasm]

1882. PAS_chr1-4_0187_ERADM_sec_Sbh1p_Sss1p_Ssh1p_Cdc48p_Ubx2p_Ufd1p_Npl4p_complex
   8 Ubiquitin_for_Transfer [cytoplasm] + PAS_chr1-4_0187_misf_G5 [endoplasmic reticulum] → 8 Ubiquitin [cytoplasm] + PAS_chr1-4_0187_misf_G6 [cytoplasm]

1883. PAS_chr1-4_0187_COPII_common_ERGLA_Sec12p_Sar1p_Sec23p_Sec24p_Erv29p COPII formation
   PAS_chr1-4_0187_COP_coated [endoplasmic reticulum] → PAS_chr1-4_0187_COP_coated [cytoplasm]

1884. PAS_chr1-4_0187_COPII_common_ERGLA_Ypt1p_Uso1p_bug1p_Bet3p_Bet5p_Trs20p_Trs23p_Trs31p_Trs33p COPII fusion
   H2O [cytoplasm] + GTP [cytoplasm] + PAS_chr1-4_0187_COP_coated [cytoplasm] → H+ [cytoplasm] + Phosphate [cytoplasm] + GDP [cytoplasm] + PAS_chr1-4_0187 [Golgi]

1885. PAS chr1-4 0187 mature GLER COPI formation Arf1p Gea2p Rer1p Erd2p Cop1p Sec26p Sec27p Sec21p Ret2p Sec28p Ret3p
   2 H2O [cytoplasm] + 2 GTP [cytoplasm] + PAS_chr1-4_0187_mature [Golgi] → 2 H+ [cytoplasm] + 2 Phosphate [cytoplasm] + 2 GDP [cytoplasm] + PAS_chr1-4_0187_mature_COPI_G1 [cytoplasm]

1886. PAS chr1-4 0187 mature GLER COPI uncoating and fission Rer1p Ret2p Cop1p Sec27p Sec21p Bet1p
   PAS_chr1-4_0187_mature_COPI_G1 [cytoplasm] → PAS_chr1-4_0187_mature [endoplasmic reticulum]

1887. PAS_chr1-4_0187_mature_GLER3_final demand
   PAS_chr1-4_0187_mature [endoplasmic reticulum] → PAS_chr1-4_0187_folding [endoplasmic reticulum membrane]

1888. NTMELYSH_no_1_fwd_complex_formation
   PAS_chr1-4_0187_folding [endoplasmic reticulum membrane] → NTMELYSH_no_1_fwd_complex [cytoplasm]

1889. BTNCBXLH_no_1_fwd_complex_formation
   PAS_chr1-4_0187_folding [endoplasmic reticulum membrane] → BTNCBXLH_no_1_fwd_complex [cytoplasm]

1890. PAS_chr1-4_0194_Post_translation_PSTA_sec_BIP_NEFS_complex
   14 H2O [cytoplasm] + 14 ATP [cytoplasm] + PAS_chr1-4_0194_translocate_3 [cytoplasm] → 14 H+ [cytoplasm] + 14 Phosphate [cytoplasm] + 14 ADP [cytoplasm] + PAS_chr1-4_0194 [endoplasmic reticulum]

1891. PAS_chr1-4_0194_Signal peptidase
   H2O [cytoplasm] + PAS_chr1-4_0194_translocate_3 [cytoplasm] → PAS_chr1-4_0194 [endoplasmic reticulum] + PAS_chr1-4_0194_sp [endoplasmic reticulum]

1892. PAS_chr1-4_0194_export sp to cytosol
   PAS_chr1-4_0194_sp [endoplasmic reticulum] → PAS_chr1-4_0194_sp [cytoplasm]

1893. PAS_chr1-4_0194_M9_Survaliancecplx formation of misfoled protein_Yos9p_Hrd1p_Hrd3p
   8 Ubiquitin_for_Transfer [cytoplasm] + PAS_chr1-4_0194_M9_misf_G5 [endoplasmic reticulum] → 8 Ubiquitin [cytoplasm] + PAS_chr1-4_0194_M9_misf_G6 [cytoplasm]

1894. PAS chr1-4 0194 M9 ERAD sec Dsk2p Rad23p Png1p Uba1p complex
   PAS_chr1-4_0194_M9_misf_G6 [cytoplasm] → 2 N-Acetyl-D-glucosamine 1-phosphate [cytoplasm] + 7 D-Mannose [endoplasmic reticulum] + PAS_chr1-4_0194_misfolding [cytoplasm]

1895. PAS_chr1-4_0194_M8_COPII_common_ERGLA_Sec12p_Sar1p_Sec23p_Sec24p_Erv29p COPII formation
   PAS_chr1-4_0194_M8_COP_coated [endoplasmic reticulum] → PAS_chr1-4_0194_M8_COP_coated [cytoplasm]

1896. PAS_chr1-4_0194_M8_COPII_common_ERGLA_Ypt1p_Uso1p_bug1p_Bet3p_Bet5p_Trs20p_Trs23p_Trs31p_Trs33p COPII fusion
   H2O [cytoplasm] + GTP [cytoplasm] + PAS_chr1-4_0194_M8_COP_coated [cytoplasm] → H+ [cytoplasm] + Phosphate [cytoplasm] + GDP [cytoplasm] + PAS_chr1-4_0194_M8 [Golgi]

1897. PAS chr1-4 0194 M8 GNG G4 mature LDSV Arf1p Sec3p Sec5p Sec6p Sec8p Sec10p Sec15p Exo70p Exo84p Sec4p Chc1p Clc1p
   H2O [cytoplasm] + GTP [cytoplasm] + PAS_chr1-4_0194_M8_GNG_G4_mature [Golgi] → H+ [cytoplasm] + Phosphate [cytoplasm] + GDP [cytoplasm] + PAS_chr1-4_0194_folding [cell envelope]

1898. PTRCt3i_no_1_fwd_complex_formation
   PAS_chr1-4_0194_folding [cell envelope] → PTRCt3i_no_1_fwd_complex [cytoplasm]

1899. SPMDt3i_no_1_fwd_complex_formation
   PAS_chr1-4_0194_folding [cell envelope] → SPMDt3i_no_1_fwd_complex [cytoplasm]

1900. SPRMt2i_no_1_fwd_complex_formation
   PAS_chr1-4_0194_folding [cell envelope] → SPRMt2i_no_1_fwd_complex [cytoplasm]

1901. Importing PAS_chr1-4_0207 into m
   PAS_chr1-4_0207_peptide [cytoplasm] → PAS_chr1-4_0207_peptide [mitochondrion]

1902. export PAS_chr1-4_0207 subunit from m
   PAS_chr1-4_0207_subunit [mitochondrion] → PAS_chr1-4_0207_subunit [cytoplasm]

1903. export PAS_chr1-4_0207 subunit from m
   PAS_chr1-4_0207_subunit [mitochondrion] → PAS_chr1-4_0207_subunit [cytoplasm]

1904. Importing PAS_chr1-4_0212 into n
   PAS_chr1-4_0212_peptide [cytoplasm] → PAS_chr1-4_0212_peptide [nucleus]

1905. export PAS_chr1-4_0212 subunit from n
   PAS_chr1-4_0212_subunit [nucleus] → PAS_chr1-4_0212_subunit [cytoplasm]

1906. export PAS_chr1-4_0212 subunit from n
   PAS_chr1-4_0212_subunit [nucleus] → PAS_chr1-4_0212_subunit [cytoplasm]

1907. Importing PAS_chr1-4_0215 into m
   PAS_chr1-4_0215_peptide [cytoplasm] → PAS_chr1-4_0215_peptide [mitochondrion]

1908. export PAS_chr1-4_0215 subunit from m
   PAS_chr1-4_0215_subunit [mitochondrion] → PAS_chr1-4_0215_subunit [cytoplasm]

1909. export PAS_chr1-4_0215 subunit from m
   PAS_chr1-4_0215_subunit [mitochondrion] → PAS_chr1-4_0215_subunit [cytoplasm]

1910. PAS_chr1-4_0233_Post_translation_PSTA_sec_BIP_NEFS_complex
   28 H2O [cytoplasm] + 28 ATP [cytoplasm] + PAS_chr1-4_0233_translocate_3 [cytoplasm] → 28 H+ [cytoplasm] + 28 Phosphate [cytoplasm] + 28 ADP [cytoplasm] + PAS_chr1-4_0233 [endoplasmic reticulum]

1911. PAS_chr1-4_0233_Signal peptidase
   H2O [cytoplasm] + PAS_chr1-4_0233_translocate_3 [cytoplasm] → PAS_chr1-4_0233 [endoplasmic reticulum] + PAS_chr1-4_0233_sp [endoplasmic reticulum]

1912. PAS_chr1-4_0233_export sp to cytosol
   PAS_chr1-4_0233_sp [endoplasmic reticulum] → PAS_chr1-4_0233_sp [cytoplasm]

1913. PAS chr1-4 0233 M9 ERADM sec Sbh1p Sss1p Ssh1p Cdc48p Ubx2p Ufd1p Npl4p complex
   8 Ubiquitin_for_Transfer [cytoplasm] + PAS_chr1-4_0233_M9_misf_G5 [endoplasmic reticulum] → 8 Ubiquitin [cytoplasm] + PAS_chr1-4_0233_M9_misf_G6 [cytoplasm]

1914. PAS chr1-4 0233 M9 ERAD sec Dsk2p Rad23p Png1p Uba1p complex
   PAS_chr1-4_0233_M9_misf_G6 [cytoplasm] → 4 N-Acetyl-D-glucosamine 1-phosphate [cytoplasm] + 14 D-Mannose [endoplasmic reticulum] + PAS_chr1-4_0233_misfolding [cytoplasm]

1915. PAS_chr1-4_0233_M8_COPII_common_ERGLA_Sec12p_Sar1p_Sec23p_Sec24p_Erv29p COPII formation
   PAS_chr1-4_0233_M8_COP_coated [endoplasmic reticulum] → PAS_chr1-4_0233_M8_COP_coated [cytoplasm]

1916. PAS_chr1-4_0233_M8_COPII_common_ERGLA_Ypt1p_Uso1p_bug1p_Bet3p_Bet5p_Trs20p_Trs23p_Trs31p_Trs33p COPII fusion
   H2O [cytoplasm] + GTP [cytoplasm] + PAS_chr1-4_0233_M8_COP_coated [cytoplasm] → H+ [cytoplasm] + Phosphate [cytoplasm] + GDP [cytoplasm] + PAS_chr1-4_0233_M8 [Golgi]

1917. PAS chr1-4 0233 M8 GNG G4 mature GLER COPI formation Arf1p Gea2p Rer1p Erd2p Cop1p Sec26p Sec27p Sec21p Ret2p Sec28p Ret3p
   2 H2O [cytoplasm] + 2 GTP [cytoplasm] + PAS_chr1-4_0233_M8_GNG_G4_mature [Golgi] → 2 H+ [cytoplasm] + 2 Phosphate [cytoplasm] + 2 GDP [cytoplasm] + PAS_chr1-4_0233_M8_GNG_G4_mature_COPI_G1 [cytoplasm]

1918. PAS chr1-4 0233 M8 GNG G4 mature GLER COPI uncoating and fission Rer1p Ret2p Cop1p Sec27p Sec21p Bet1p
   PAS_chr1-4_0233_M8_GNG_G4_mature_COPI_G1 [cytoplasm] → PAS_chr1-4_0233_mature [endoplasmic reticulum]

1919. PAS_chr1-4_0233_M8_GNG_G4_mature_GLER3_final demand
   PAS_chr1-4_0233_mature [endoplasmic reticulum] → PAS_chr1-4_0233_folding [endoplasmic reticulum membrane]

Subsystem: Transport